One subsystem of AOryzifermentans (Anna-cell/mimeco), a genome-scale metabolic model of an organism or community that the file does not name: 12 reactions and 2 genes.

- Phosphate + Adenosine <=> Adenine + Ribose 1-phosphate in the cytosol. Adenosine:phosphate alpha-D-ribosyltransferase (EC 2.4.2.1), encoded by WP_063353770.1. KEGG R01561; MetaNetX MNXR103343.
- Phosphate + Deoxyadenosine <=> Adenine + deoxyribose-1-phosphate in the cytosol. Deoxyadenosine:orthophosphate ribosyltransferase (EC 2.4.2.1), encoded by WP_063353770.1. KEGG R02557; MetaNetX MNXR103344.
- Phosphate + Deoxyguanosine <=> Guanine + deoxyribose-1-phosphate in the cytosol. Deoxyguanosine:orthophosphate ribosyltransferase (EC 2.4.2.1), encoded by WP_063353770.1. KEGG R01969; MetaNetX MNXR103346.
- H2O + H+ + Guanine => NH3 + XAN in the cytosol. Guanine aminohydrolase (EC 3.5.4.3), encoded by WP_089178993.1. KEGG R01676; MetaNetX MNXR100464.
- Phosphate + Guanosine <=> Ribose 1-phosphate + Guanine in the cytosol. guanosine:phosphate alpha-D-ribosyltransferase (EC 2.4.2.1), encoded by WP_063353770.1. KEGG R02147; MetaNetX MNXR103345.
- Phosphate + Inosine <=> Ribose 1-phosphate + HYXN in the cytosol. inosine:phosphate alpha-D-ribosyltransferase (EC 2.4.2.1), encoded by WP_063353770.1. KEGG R01863; MetaNetX MNXR103347.
- Phosphate + Deoxyinosine <=> HYXN + deoxyribose-1-phosphate in the cytosol. Deoxyinosine:orthophosphate ribosyltransferase (EC 2.4.2.1), encoded by WP_063353770.1. KEGG R02748; MetaNetX MNXR103348.
- Phosphate + Deoxyuridine <=> Uracil + deoxyribose-1-phosphate in the cytosol. deoxyuridine:orthophosphate 2-deoxy-D-ribosyltransferase (EC 2.4.2.1), encoded by WP_063353770.1. KEGG R02484; MetaNetX MNXR97818.
- Phosphate + Nebularine <=> Ribose 1-phosphate + Purine in the cytosol. purine-nucleoside:phosphate ribosyltransferase (EC 2.4.2.1), encoded by WP_063353770.1. KEGG R08368; MetaNetX MNXR103350.
- Phosphate + N-Ribosylnicotinamide => H+ + Ribose 1-phosphate + Nicotinamide in the cytosol. N-Ribosylnicotinamide:orthophosphate ribosyltransferase (EC 2.4.2.1), encoded by WP_063353770.1. KEGG R02294; MetaNetX MNXR103048.
- Phosphate + Nicotinate D-ribonucleoside => H+ + Ribose 1-phosphate + Niacin in the cytosol. Nicotinate D-ribonucleoside:orthophosphate ribosyltransferase (EC 2.4.2.1), encoded by WP_063353770.1. KEGG R02295; MetaNetX MNXR102011.
- Phosphate + Xanthosine => Ribose 1-phosphate + XAN in the cytosol. Xanthosine:orthophosphate ribosyltransferase (EC 2.4.2.1), encoded by WP_063353770.1. KEGG R02297; MetaNetX MNXR103349.

Genes: WP_063353770.1, WP_089178993.1

Subsystem: guanosine nucleotides degradation III